One subsystem of P_copri_DSM18205 (cumbof/muODE), a genome-scale metabolic model of an organism or community that the file does not name: 6 reactions and 2 genes.

1. Dodecanoyl-[acyl-carrier-protein] hydrolase, EC 3.1.2.21
   H2O + Dodecanoyl-ACP -> H+ + ACP + ddca  (cytosol)
   Genes: NZ_GG662014_1_592 or NZ_GG662014_1_605
   KEGG R04014; MetaNetX MNXR108591

2. fatty-acyl-ACP hydrolase, EC 3.1.2.14
   H2O + Decanoyl-ACP -> H+ + ACP + Decanoate  (cytosol)
   KEGG R08158; MetaNetX MNXR111735

3. fatty-acyl-ACP hydrolase, EC 3.1.2.14
   H2O + Myristoyl-ACP -> H+ + ACP + Myristic acid  (cytosol)
   KEGG R08159; MetaNetX MNXR111736

4. fatty-acyl-ACP hydrolase, EC 3.1.2.14
   H2O + Octanoyl-ACP -> H+ + ACP + octanoate  (cytosol)
   KEGG R08157; MetaNetX MNXR111734

5. fatty-acyl-ACP hydrolase, EC 3.1.2.14
   H2O + Octadecanoyl-ACP -> H+ + ACP + ocdca  (cytosol)

6. RXN-9548, EC 3.1.2.14
   H2O + Stearoyl-[acyl-carrier protein] -> H+ + ACP + ocdca  (cytosol)

Genes: NZ_GG662014_1_592, NZ_GG662014_1_605

Subsystem: acyl-[acyl-carrier protein] thioesterase pathway